Sphingolipid metabolism in Homo sapiens
Subsystem of blankName (saracardoso/Metabolic_Models), a genome-scale metabolic model of Homo sapiens. It holds 120 reactions and 134 genes.

reaction | equation | compartment | EC | gene rule | PMID
MAR00738 | H+ + palmitoyl-CoA + serine => 3-dehydrosphinganine + CO2 + CoA | cytosol | 2.3.1.50 | SPTLC1 and SPTLC2 and SPTLC3 | 17023427, 9363775, 17331073, 11242114, 10722674, 12704216, 1317856
MAR00741 | 3-dehydrosphinganine + H+ + NADPH => NADP+ + sphinganine | cytosol | 1.1.1.102 | KDSR | 15328338, 1317856
MAR00744 | ATP + sphinganine => ADP + H+ + sphinganine-1-phosphate | cytosol | 2.7.1.91 | SPHK2 or DBP or SPHK1 | 10947957, 10751414, 10802064, 11410609, 2061324
MAR00746 | H2O + sphinganine-1-phosphate => Pi + sphinganine | cytosol | 3.1.3.4 | PLPP1 or LPIN2 or LPIN3 or LPIN1 or PLPP2 or PLPP3 | 12411432, 12815058, 7575445 Closed in the default model.
MAR00750 | sphinganine + acyl-CoA pool => CoA + dihydroceramide pool + H+ | cytosol | 2.3.1.24 | CERS4 or CERS5 or CERS2 or CERS3 or CERS6 or CERS1 | 16793762, 16100120, 18165233, 1317856, 9655376 Closed in the default model.
MAR00753 | dihydroceramide pool + H2O <=> sphinganine + fatty acid pool | cytosol | 3.5.1.23 | ACER3 or ASAH1 or ACER1 or ACER2 or ASAH2 | 12133002, 4475632, 5810070
MAR00754 | dihydroceramide pool + H+ + NADPH + O2 => ceramide pool + 2 H2O + NADP+ | cytosol | 1.14.-.- | DEGS1 or DEGS2 | 11937514, 9188692, 16137923, 9312549, 9677340, 8449895, 10880336, 10722759, 11937514, 8449895, 11937514, 10722759, 11937514, 8449895, 10880336, 10722759, 10880336 Closed in the default model.
MAR00736 | ceramide pool + PC-LD pool => 1,2-diacylglycerol-LD-PC pool + SM pool | cytosol | 2.7.8.27 | SGMS2 or SGMS1 | 17449912, 14685263, 19233134, 4339164, 4817756, 17982138
MAR00795 | H2O + SM pool => ceramide pool + H+ + phosphocholine | cytosol | 3.1.4.12 | SMPD3 or SMPD2 or SMPD4 or SMPD1 or ENPP7 | 10823942, 12885774, 37279 Closed in the default model.
MAR00758 | ceramide pool + CoA + H+ => sphingosine + acyl-CoA pool | cytosol | 2.3.1.24 | CERS4 or CERS5 or CERS2 or CERS3 or CERS6 or CERS1 | 17713573, 1317856, 9655376
MAR00773 | ATP + sphingosine => ADP + H+ + sphingosine-1-phosphate | cytosol | 2.7.1.91 | SPHK2 or DBP or SPHK1 | 10947957, 10751414, 10802064, 11410609, 2061324
MAR00775 | H2O + sphingosine-1-phosphate => Pi + sphingosine | cytosol | 3.1.3.4 | PLPP1 or LPIN2 or LPIN3 or LPIN1 or PLPP2 or PLPP3 | 9705349 Closed in the default model.
MAR00779 | sphingosine-1-phosphate => ethanolamine-phosphate + hexadecenal | cytosol | 4.1.2.27 | SGPL1 | 18558101, 11018465, 2061324, 5432798 Closed in the default model.
MAR00748 | ethanolamine-phosphate + hexadecanal => sphinganine-1-phosphate | cytosol | 4.1.2.27 | SGPL1 | 8558101, 11018465, 2061324, 5432798 Closed in the default model.
MAR00781 | H+ + hexadecenal + NADPH => hexadecanal + NADP+ | cytosol | 1.3.1.27 | - | - Closed in the default model.
MAR00760 | ATP + ceramide pool => ADP + ceramide-1P pool + H+ | cytosol | 2.7.1.138 | CERK | 11956206 Closed in the default model.
MAR00767 | ceramide-1P pool + H2O => ceramide pool + Pi | cytosol | 3.1.3.4 | PLPP1 or LPIN2 or PLPPR2 or PLPPR4 or PLPPR3 or LPIN3 or LPIN1 or PLPP2 or PLPP5 or PLPP3 or PLPP4 | 8403799 Closed in the default model.
MAR00761 | ceramide pool + UDP-glucose => glucosylceramide pool + H+ + UDP | cytosol | 2.4.1.80 | UGCG | 10856719 Closed in the default model.
MAR00762 | glucosylceramide pool + H2O => ceramide pool + glucose | cytosol | 3.2.1.45 | GBA2 or GBA1 or GBA3 | 12133002, 4475632, 5810070
MAR12040: Ceramide Diffusion | ceramide pool [extracellular] <=> ceramide pool [cytosol] | several | - | - | -
MAR08245 | H2O + SM pool => sphingosylphosphorylcholine + fatty acid pool | cytosol | - | - | - Closed in the default model.
MAR08246 | H2O + sphingosylphosphorylcholine => H+ + phosphocholine + sphingosine | cytosol | 3.1.4.12 | SMPD3 or SMPD2 or SMPD4 or SMPD1 or ENPP7 | - Closed in the default model.
MAR08219 | dihydroceramide pool + NADP+ => ceramide pool + H+ + NADPH | cytosol | - | DEGS1 or DEGS2 | -
MAR08220 | dihydroceramide pool + FAD => ceramide pool + FADH2 | cytosol | - | DEGS1 or DEGS2 | - Closed in the default model.
MAR03238: RE2675C | dihydroceramide pool + H+ + NADH + O2 => ceramide pool + 2 H2O + NAD+ | cytosol | - | - | 10722759, 10880336, 11937514, 8449895 Closed in the default model.
MAR00763 | CDP-choline + ceramide pool => CMP + H+ + SM pool | endoplasmic reticulum | 2.7.8.3 | - | 10856719, 13610834 Closed in the default model.
MAR00783 | H2O + sphingosine-1-phosphate => Pi + sphingosine | extracellular | 3.1.3.4 | PLPP1 or PLPP2 or PLPP3 | 9705349 Closed in the default model.
MAR08147 | glucosylceramide pool + UDP-galactose => H+ + LacCer pool + UDP | Golgi apparatus | 2.4.1.- | B3GNT3 | - Closed in the default model.
MAR08148 | LacCer pool + UDP-galactose => globotriaosylceramide + H+ + UDP | Golgi apparatus | 2.4.1.228 | A4GALT | - Closed in the default model.
MAR08149 | globotriaosylceramide + UDP-N-acetyl-D-galactosamine => globoside + H+ + UDP | Golgi apparatus | 2.4.1.79 | B3GALNT1 | - Closed in the default model.
MAR08150 | globoside + UDP-galactose => galactosylgloboside + H+ + UDP | Golgi apparatus | 2.4.1.- | B3GALT5 | - Closed in the default model.
MAR08151 | galactosylgloboside + UDP-N-acetylglucosamine => glcnac-gal-globoside + H+ + UDP | Golgi apparatus | 2.4.1.- | B3GNT3 | - Closed in the default model.
MAR08152 | glcnac-gal-globoside + UDP-galactose => gal-glcnac-gal-globoside + H+ + UDP | Golgi apparatus | 2.4.1.- | B3GNT3 | - Closed in the default model.
MAR08155 | CMP-N-acetylneuraminate + galactosylgloboside => CMP + H+ + sialyl-galactosylgloboside | Golgi apparatus | 2.4.99.4 | ST3GAL1 or ST3GAL4 or ST3GAL2 | - Closed in the default model.
MAR08156 | CMP-N-acetylneuraminate + sialyl-galactosylgloboside => CMP + H+ + sialyl(1,3)-sialyl(2,6)-galactosylgloboside | Golgi apparatus | 2.4.99.- | ST6GALNAC2 | - Closed in the default model.
MAR08159 | CMP-N-acetylneuraminate + sialyl-galactosylgloboside => CMP + H+ + sialyl(2,3)-sialyl(2,6)-galactosylgloboside | Golgi apparatus | 2.4.99.- | ST6GALNAC2 | - Closed in the default model.
MAR08162 | CMP-N-acetylneuraminate + sialyl-galactosylgloboside => CMP + disialylgalactosylgloboside + H+ | Golgi apparatus | 2.4.99.8 | ST8SIA1 | - Closed in the default model.
MAR08221 | galactosylgloboside + GDP-L-fucose => fucosyl-galactosylgloboside + GDP + H+ | Golgi apparatus | 2.4.1.69 | FUT1 or FUT2 | - Closed in the default model.
MAR08194 | globoside + N-acetylgalactosamine => beta-GalNAc-globoside + H2O | Golgi apparatus | 2.4.1.- | B3GNT3 | - Closed in the default model.
MAR08198 | globoside + UDP-N-acetyl-D-galactosamine => alpha-GalNAc-globoside + H+ + UDP | Golgi apparatus | 2.4.1.88 | GBGT1 | - Closed in the default model.
MAR08249 | globotriaosylceramide + UDP-galactose => galthcrm heparan sulfate + H+ + UDP | Golgi apparatus | 2.4.1.- | B3GNT3 | - Closed in the default model.
MAR08250 | galthcrm heparan sulfate + UDP-galactose => galgalthcrm heparan sulfate + H+ + UDP | Golgi apparatus | 2.4.1.- | B3GNT3 | - Closed in the default model.
MAR08251 | galgalthcrm heparan sulfate + UDP-galactose => galgalgalthcrm heparan sulfate + H+ + UDP | Golgi apparatus | 2.4.1.- | B3GNT3 | - Closed in the default model.
MAR08165 | LacCer pool + UDP-N-acetyl-D-galactosamine => GA2 + H+ + UDP | Golgi apparatus | 2.4.1.92 | B4GALNT1 | - Closed in the default model.
MAR08166 | GA2 + UDP-galactose => GA1 + H+ + UDP | Golgi apparatus | 2.4.1.62 | B3GALT4 | -
MAR08167 | CMP-N-acetylneuraminate + GA1 => CMP + GM1b + H+ | Golgi apparatus | 2.4.99.4 | ST3GAL1 or ST3GAL4 or ST3GAL2 | -
MAR08168 | CMP-N-acetylneuraminate + GM1b => CMP + GD1alpha + H+ | Golgi apparatus | 2.4.99.-, 2.4.99.7 | ST6GALNAC5 or ST6GALNAC4 or ST6GALNAC6 or ST6GALNAC3 | - Closed in the default model.
MAR08169 | CMP-N-acetylneuraminate + GD1alpha => CMP + GT1aalpha + H+ | Golgi apparatus | 2.4.99.- | ST6GALNAC2 | - Closed in the default model.
MAR08170 | CMP-N-acetylneuraminate + GT1aalpha => CMP + GQ1balpha + H+ | Golgi apparatus | 2.4.99.- | ST6GALNAC2 | - Closed in the default model.
MAR08171 | CMP-N-acetylneuraminate + GM1b => CMP + GD1c + H+ | Golgi apparatus | 2.4.99.- | ST8SIA5 | 9199191
MAR08172 | CMP-N-acetylneuraminate + GA2 => CMP + GM2alpha + H+ | Golgi apparatus | 2.4.99.- | ST6GALNAC2 | - Closed in the default model.
MAR08173 | GM2alpha + UDP-galactose => GM1alpha + H+ + UDP | Golgi apparatus | 2.4.1.- | B3GNT3 | - Closed in the default model.
MAR08174 | CMP-N-acetylneuraminate + GM1alpha => CMP + GD1beta + H+ | Golgi apparatus | 2.4.99.- | ST6GALNAC2 | - Closed in the default model.
MAR08184 | CMP-N-acetylneuraminate + LacCer pool => CMP + GM3 + H+ | Golgi apparatus | 2.4.99.9 | ST3GAL5 | - Closed in the default model.
MAR08179 | CMP-N-acetylneuraminate + GM3 => CMP + GD3 + H+ | Golgi apparatus | - | ST8SIA1 | - Closed in the default model.
MAR08180 | CMP-N-acetylneuraminate + GD3 => CMP + GT3 + H+ | Golgi apparatus | 2.4.99.- | ST8SIA5 | 9199191 Closed in the default model.
MAR08192 | GT3 + UDP-N-acetyl-D-galactosamine => GT2 + H+ + UDP | Golgi apparatus | 2.4.1.92 | B4GALNT1 | - Closed in the default model.
MAR08187 | GT2 + UDP-galactose => GT1c + H+ + UDP | Golgi apparatus | 2.4.1.62 | B3GALT4 | - Closed in the default model.
MAR08176 | CMP-N-acetylneuraminate + GT1c => CMP + GQ1c + H+ | Golgi apparatus | 2.4.99.- | ST6GALNAC2 | - Closed in the default model.
MAR08177 | CMP-N-acetylneuraminate + GQ1c => CMP + GP1c + H+ | Golgi apparatus | 2.4.99.- | ST8SIA5 | 1606358 Closed in the default model.
MAR08183 | CMP-N-acetylneuraminate + GQ1c => CMP + GP1calpha + H+ | Golgi apparatus | 2.4.99.- | ST8SIA5 | - Closed in the default model.
MAR08228 | acetyl-CoA + GT3 => 9-O-acetylated-GT3 + CoA | Golgi apparatus | - | SLC33A1 | - Closed in the default model.
MAR08191 | GD3 + UDP-N-acetyl-D-galactosamine => GD2 + H+ + UDP | Golgi apparatus | 2.4.1.92 | B4GALNT1 | - Closed in the default model.
MAR08186 | GD2 + UDP-galactose => GD1b + H+ + UDP | Golgi apparatus | 2.4.1.62 | B3GALT4 | - Closed in the default model.
MAR08189 | CMP-N-acetylneuraminate + GD1b => CMP + GT1b + H+ | Golgi apparatus | 2.4.99.4 | ST3GAL1 or ST3GAL4 or ST3GAL2 | - Closed in the default model.
MAR08178 | CMP-N-acetylneuraminate + GT1b => CMP + GQ1balpha + H+ | Golgi apparatus | 2.4.99.- | ST6GALNAC6 | - Closed in the default model.
MAR08181 | CMP-N-acetylneuraminate + GT1b => CMP + GQ1b + H+ | Golgi apparatus | 2.4.99.- | ST8SIA5 | 9199191 Closed in the default model.
MAR08226 | acetyl-CoA + GD3 => 9-O-acetylated-GD3 + CoA | Golgi apparatus | - | SLC33A1 | - Closed in the default model.
MAR08190 | GM3 + UDP-N-acetyl-D-galactosamine => GM2 + H+ + UDP | Golgi apparatus | 2.4.1.92 | B4GALNT1 | - Closed in the default model.
MAR08185 | GM2 + UDP-galactose => GM1 + H+ + UDP | Golgi apparatus | 2.4.1.62 | B3GALT4 | - Closed in the default model.
MAR08188 | CMP-N-acetylneuraminate + GM1 => CMP + GD1a + H+ | Golgi apparatus | 2.4.99.4 | ST3GAL1 or ST3GAL4 or ST3GAL2 | - Closed in the default model.
MAR08175 | CMP-N-acetylneuraminate + GD1a => CMP + GT1aalpha + H+ | Golgi apparatus | 2.4.99.- | ST6GALNAC6 | - Closed in the default model.
MAR08182 | CMP-N-acetylneuraminate + GD1a => CMP + GT1a + H+ | Golgi apparatus | 2.4.99.- | ST8SIA5 | 9199191 Closed in the default model.
MAR08197 | beta-GalNAc-globoside + H+ + UDP => globoside + UDP-N-acetyl-D-galactosamine | lysosome | - | - | - Closed in the default model.
MAR08201 | alpha-GalNAc-globoside + H+ + UDP => globoside + UDP-N-acetyl-D-galactosamine | lysosome | 3.2.1.49 | NAGA | - Closed in the default model.
MAR00786 | H2O + LacCer pool => galactose + glucosylceramide pool | lysosome | 3.2.1.23 | LCT and GLB1L and GLB1 and TMPPE | -
MAR08206 | D-galactosyl-N-acylsphingosine + PAPS => H+ + PAP + sulfatide galactocerebroside | Golgi apparatus | 2.8.2.11 | GAL3ST1 | - Closed in the default model.
MAR08209 | H2O + sulfatide galactocerebroside => D-galactosyl-N-acylsphingosine + H+ + sulfate | lysosome | - | ARSA | - Closed in the default model.
MAR08210 | D-galactosyl-N-acylsphingosine + H2O => ceramide pool + galactose | lysosome | 3.2.1.46 | GALC | - Closed in the default model.
MAR08211 | ceramide pool + H2O => sphingosine + fatty acid pool | lysosome | - | ASAH1 | -
MAR08212 | digalactosylceramide + PAPS => digalactosylceramidesulfate + H+ + PAP | Golgi apparatus | 2.8.2.11 | GAL3ST1 | - Closed in the default model.
MAR08217 | digalactosylceramide + H2O => D-galactosyl-N-acylsphingosine + galactose | lysosome | 3.2.1.22 | GLA | - Closed in the default model.
MAR08224 | acetyl-CoA + GD3 => 9-O-acetylated-GD3 + CoA | cytosol | - | SLC33A1 | -
MAR08227 | acetyl-CoA + GT3 => 9-O-acetylated-GT3 + CoA | cytosol | - | SLC33A1 | - Closed in the default model.
MAR08233 | H2O + sphinganine-1-phosphate => Pi + sphinganine | endoplasmic reticulum | 3.1.3.- | SGPP1 | - Closed in the default model.
MAR08235 | H2O + sphingosine-1-phosphate => Pi + sphingosine | endoplasmic reticulum | 3.1.3.- | SGPP1 | - Closed in the default model.
MAR08238 | H2O + sphingosine-1-phosphate => ethanolamine-phosphate + H+ + palmitate | endoplasmic reticulum | 4.1.2.27 | SGPL1 | - Closed in the default model.
MAR08248 | ceramide pool + UDP-glucose => glucosylceramide pool + H+ + UDP | endoplasmic reticulum | 2.4.1.80 | UGCG | - Closed in the default model.
MAR00765 | glucosylceramide pool + UDP-galactose => H+ + LacCer pool + UDP | endoplasmic reticulum | 2.4.1.- | GLT8D1 or B4GALT7 or PIGV or PIGB or POMGNT1 or B4GALT1 or UGGT2 or GALNTL5 or GALNT7 or B4GALT2 or A4GNT or B4GALT6 or PIGZ or GLT8D2 or B4GALT4 or GCNT7 or STT3A or UGGT1 or B4GALNT3 or PIGM or OGT or GBGT1 or B3GNT7 or B4GALT5 or B4GALT3 or B3GALT2 or B3GALNT2 or POGLUT1 or STT3B or B4GALNT2 or MGAT5B or B3GNT2 or B3GALT1 or FUT9 or POFUT3 or QTGAL or B3GNT4 or B3GNT5 or B3GNT8 or B3GNT3 or FUT7 or B4GALNT4 or B3GALT5 or B3GLCT or ALG1L1P or FUT4 or POFUT4 or B3GNT6 or GLT6D1 or MGAT4D or B3GNT9 or ALG1L2 | 10856719 Closed in the default model.
MAR01351: Beta-1, 4 N-Acetylgalactosaminyltransferase | UDP-N-acetyl-D-galactosamine + Galactosyl Glucosyl Ceramide => GA2 + H+ + UDP | Golgi apparatus | 2.4.1.92 | B4GALNT1 | 1601877, 8702839
MAR12036: Beta-Galactosidase, Lysosomal | H2O + Ganglioside Gm1 => galactose + GM2 | lysosome | - | CTSA or GALNS or GLB1 or GM2A or PSAP or NEU1 | -
MAR12061: Hexosaminidase A, Lysosomal | GM2 + H2O => GM3 + N-acetylgalactosamine | lysosome | - | HEXB and GM2A and HEXA | - Closed in the default model.
MAR12065: Sialidase, Lysosomal (Neu1) | GM3 + H2O => N-acetylneuraminate + Galactosyl Glucosyl Ceramide | lysosome | - | CTSA and GALNS and GLB1 and NEU1 | -
MAR12037: Beta-Galactosidase, Lysosomal | H2O + GA1 => galactose + GA2 | lysosome | - | CTSA or GALNS or GLB1 or GM2A or PSAP or NEU1 | -
MAR12064: Hexosaminidase A;Lysosomal Or Hexosaminidase B;Lysosomal | H2O + GA2 => N-acetylgalactosamine + Galactosyl Glucosyl Ceramide | lysosome | - | (HEXB and GM2A and HEXA) or (HEXB and GM2A) | -
MAR12038: Beta-Galactosidase, Lysosomal | H2O + GD1b => galactose + GD2 | lysosome | - | GLB1 | -
MAR12062: Hexosaminidase A, Lysosomal | H2O + GD2 => N-acetylgalactosamine + GD3 | lysosome | - | HEXB and HEXA | -
MAR12053: Alpha-Galactosidase, Lysosomal | globotriaosylceramide + H2O => galactose + Galactosyl Glucosyl Ceramide | lysosome | - | GLA and PSAP | -
MAR12066: Sialidase, Cytosol (Neu2) | GD1a + H2O => N-acetylneuraminate + Ganglioside Gm1 | cytosol | - | NEU2 | - Closed in the default model.
MAR12068: Sialidase, Cytosol (Neu2) | H2O + Ganglioside Gm1 => GA1 + N-acetylneuraminate | cytosol | - | NEU2 | - Closed in the default model.
MAR12067: Sialidase, Cytosol (Neu2) | GD1b + H2O => N-acetylneuraminate + Ganglioside Gm1 | cytosol | - | NEU2 | - Closed in the default model.
MAR12069: Sialidase, Plasma Membrane (Neu3) | GD1c + H2O => N-acetylneuraminate + GM1b | extracellular | - | - | - Closed in the default model.
MAR12078: Sialidase, Plasma Membrane (Neu3) | H2O + GM1b => N-acetylneuraminate + GA1 | extracellular | - | NEU3 | - Closed in the default model.
MAR12071: Sialidase, Plasma Membrane (Neu3) | H2O + GD1a => N-acetylneuraminate + Ganglioside Gm1 | extracellular | - | NEU3 | - Closed in the default model.
MAR12075: Sialidase, Plasma Membrane (Neu3) | GQ1b + H2O => N-acetylneuraminate + GT1b | extracellular | - | NEU3 | - Closed in the default model.
MAR12073: Sialidase, Plasma Membrane (Neu3) | H2O + GT1b => N-acetylneuraminate + GD1b | extracellular | - | NEU3 | - Closed in the default model.
MAR12072: Sialidase, Plasma Membrane (Neu3) | H2O + GD1b => N-acetylneuraminate + Ganglioside Gm1 | extracellular | - | NEU3 | - Closed in the default model.
MAR12076: Sialidase, Plasma Membrane (Neu3) | H2O + GD2 => GM2 + N-acetylneuraminate | extracellular | - | NEU3 | - Closed in the default model.
MAR12063: Hexosaminidase A, Plasma Membrane | H2O + GM2 => N-acetylgalactosamine + GM3 | extracellular | - | HEXB and GM2A and HEXA | -
MAR12070: Sialidase, Plasma Membrane (Neu3) | H2O + GM3 => N-acetylneuraminate + Galactosyl Glucosyl Ceramide | extracellular | - | NEU3 | - Closed in the default model.
MAR12035: Beta-Galactosidase, Plasma Membrane | H2O + Galactosyl Glucosyl Ceramide => galactose + glucosylceramide pool | extracellular | - | GLB1 | -
MAR00766 | galactose + glucosylceramide pool => H2O + LacCer pool | extracellular | 3.2.1.23 | LCT or GLB1L or GLB1 | 12133002, 4475632, 5810070 Closed in the default model.
MAR12050: Beta-Glucosidase, Plasma Membrane (Gba2) | glucosylceramide pool + H2O => glucose + ceramide pool | extracellular | - | GBA2 | - Closed in the default model.
MAR12079: Sphingomyelin Synthase 2 | PC-LD pool + ceramide pool => SM pool + 1,2-diacylglycerol-LD-PC pool | extracellular | - | SGMS2 | - Closed in the default model.
MAR12087: Alpha-N-Acetylneuraminate Alpha-2, 8-Sialyltransferase | GM3 + CMP-N-acetylneuraminate => CMP + H+ + GD3 | extracellular | - | ST8SIA4 | - Closed in the default model.
MAR12074: Sialidase, Plasma Membrane (Neu3) | H2O + GD3 => N-acetylneuraminate + GM3 | extracellular | - | NEU3 | - Closed in the default model.
MAR00735 | ceramide pool + PC-LD pool => SM pool + 1,2-diacylglycerol-LD-PC pool | Golgi apparatus | 2.7.8.27 | SGMS2 or SGMS1 | 17449912, 14976195, 14685263, 4339164, 4817756 Closed in the default model.
MAR08242 | H2O + SM pool => ceramide pool + H+ + phosphocholine | Golgi apparatus | 3.1.4.12 | SMPD3 | - Closed in the default model.
MAR12080: Sphingomyelin Synthase | ceramide pool + PC-LD pool => SM pool + 1,2-diacylglycerol-LD-PC pool | nucleus | - | - | - Closed in the default model.
MAR12086: Neutral Sphingomyelinase | H2O + SM pool => H+ + ceramide pool + phosphocholine | nucleus | - | SMPD3 | - Closed in the default model.